A KEGG organism pathway
Organism: Tardiphaga sp. vice278 (Prokaryotes > Bacteria > Alphaproteobacteria > Tardiphaga)
Derived from the reference map by orthology, which does not show that the pathway is active here.
Only part of this genome's gene assignments is listed here.

Reactions:
  Bromoxynil => 3,5-Dibromo-4-hydroxybenzamide. Bromoxynil + H2O <=> 3,5-Dibromo-4-hydroxybenzamide (R07780, EC 4.2.1.84). Catalysed by nitrile hydratase subunit alpha: nthA (FNL53_01450), nthA (FNL53_20170); nitrile hydratase subunit beta: nthB (FNL53_01445), nthB (FNL53_20165).

Name of this pathway: Fluorobenzoate degradation - Tardiphaga sp. vice278
KEGG pathway tarc00364
Class: Metabolism > Xenobiotics biodegradation and metabolism
